# C5-Branched dibasic acid metabolism - Alteromonas sp. OM2203
KEGG pathway altz00660
Organism: Alteromonas sp. OM2203 (Prokaryotes > Bacteria > other Gammaproteobacteria > Alteromonas)
Derived from the reference map by orthology, which does not show that the pathway is active here.
Only part of this genome's gene assignments is listed here.
Class: Metabolism > Carbohydrate metabolism

## Isoleucine biosynthesis, pyruvate => 2-oxobutanoate (module M00535, partly present)
1) Pyruvate => (R)-2-Methylmalate. Reaction R07399.
2) (R)-2-Methylmalate <=> 2-Methylmaleate. (R)-2-Methylmalate <=> 2-Methylmaleate + H2O (R03896, EC 4.2.1.35). Catalysed by 3-isopropylmalate/(R)-2-methylmalate dehydratase large subunit: leuC (ACM0P2_04530); 3-isopropylmalate/(R)-2-methylmalate dehydratase small subunit: leuD (ACM0P2_04525).
3) 2-Methylmaleate <=> D-erythro-3-Methylmalate. 2-Methylmaleate + H2O <=> D-erythro-3-Methylmalate (R03898, EC 4.2.1.35). Catalysed by 3-isopropylmalate/(R)-2-methylmalate dehydratase large subunit: leuC; 3-isopropylmalate/(R)-2-methylmalate dehydratase small subunit: leuD.
4) D-erythro-3-Methylmalate <=> 2-Oxobutanoate. 2-Oxobutanoate + CO2 + NADH + H+ <=> D-erythro-3-Methylmalate + NAD+ (R00994, EC 1.1.1.85). Catalysed by 3-isopropylmalate dehydrogenase: leuB (ACM0P2_04535).

## Further reactions
* Pyruvate => (S)-2-Acetolactate. (S)-2-Acetolactate + CO2 <=> 2 Pyruvate (R00226, EC 2.2.1.6). Catalysed by acetolactate synthase I/III small subunit: ilvN (ACM0P2_02150).
* Itaconate <=> Itaconyl-CoA. ATP + Itaconate + CoA <=> ADP + Orthophosphate + Itaconyl-CoA (R02404, EC 6.2.1.5). Catalysed by succinyl-CoA synthetase alpha subunit: sucD (ACM0P2_10070); succinyl-CoA synthetase beta subunit: sucC (ACM0P2_10065).
